AGORA2 Desulfitobacterium hafniense Y51: Fatty acid synthesis
Organism: Desulfitobacterium hafniense Y51
83 reactions and 23 genes.

1. 3-oxoacyl-[acyl-carrier-protein] synthase (n-C10:0), EC 2.3.1.41
   H+ + Malonyl-[acyl-carrier protein] + Octanoyl-ACP (n-C8:0ACP) => 3-Oxodecanoyl-[acyl-carrier protein] + acyl carrier protein + CO2  (cytosol)
   Genes: DSY_RS14250 and DSY_RS14280

2. 3-oxoacyl-[acyl-carrier-protein] reductase (n-C10:0), EC 1.1.1.100
   3-Oxodecanoyl-[acyl-carrier protein] + H+ + NADPH <=> (R)-3-Hydroxydecanoyl-[acyl-carrier protein] + NADP+  (cytosol)
   Genes: DSY_RS03450 or DSY_RS20135 or DSY_RS11915 or DSY_RS14265

3. 10-methyl-undecanoyl-ACPmalonyl-[acyl-carrier-protein] C-acyltransferase (decarboxylating), EC 2.3.1.41
   10-methyl-undecanoyl-ACP + H+ + Malonyl-[acyl-carrier protein] => 12-methyl-3-oxo-tridecanoyl-ACP + acyl carrier protein + CO2  (cytosol)
   Genes: DSY_RS14250 and DSY_RS14280

4. 12-methyl-3-oxo-tridecanoyl-ACPNADP+ oxidoreductase, EC 1.1.1.100
   12-methyl-3-oxo-tridecanoyl-ACP + H+ + NADPH <=> 12-methyl-3-hydroxy-tridecanoyl-ACP + NADP+  (cytosol)
   Genes: DSY_RS03450 or DSY_RS11915 or DSY_RS20135 or DSY_RS14265

5. 10-methyl-dodecanoyl-ACPmalonyl-[acyl-carrier-protein] C-acyltransferase (decarboxylating), EC 2.3.1.41
   10-methyl-dodecanoyl-ACP + H+ + Malonyl-[acyl-carrier protein] => 12-methyl-3-oxo-tetra-decanoyl-ACP + acyl carrier protein + CO2  (cytosol)
   Genes: DSY_RS14250 and DSY_RS14280

6. 12-methyl-3-oxo-tetra-decanoyl-ACPNADP+ oxidoreductase, EC 1.1.1.100
   12-methyl-3-oxo-tetra-decanoyl-ACP + H+ + NADPH <=> 12-methyl-3-hydroxy-tetra-decanoyl-ACP + NADP+  (cytosol)
   Genes: DSY_RS03450 or DSY_RS14265 or DSY_RS20135 or DSY_RS11915

7. 11-methyl-dodecanoyl-ACPmalonyl-[acyl-carrier-protein] C-acyltransferase (decarboxylating), EC 2.3.1.41
   11-methyl-dodecanoyl-ACP + H+ + Malonyl-[acyl-carrier protein] => 13-methyl-3-oxo-tetra-decanoyl-ACP + acyl carrier protein + CO2  (cytosol)
   Genes: DSY_RS14250 and DSY_RS14280

8. 13-methyl-3-oxo-tetra-decanoyl-ACPNADP+ oxidoreductase, EC 1.1.1.100
   13-methyl-3-oxo-tetra-decanoyl-ACP + H+ + NADPH <=> 13-methyl-3-hydroxy-tetra-decanoyl-ACP + NADP+  (cytosol)
   Genes: DSY_RS03450 or DSY_RS14265 or DSY_RS20135 or DSY_RS11915

9. 3-oxoacyl-[acyl-carrier-protein] synthase (n-C12:0), EC 2.3.1.41
   Decanoyl-ACP (n-C10:0ACP) + H+ + Malonyl-[acyl-carrier protein] => 3-Oxododecanoyl-[acyl-carrier protein] + acyl carrier protein + CO2  (cytosol)
   Genes: DSY_RS14250 and DSY_RS14280

10. 3-oxoacyl-[acyl-carrier-protein] reductase (n-C12:0), EC 1.1.1.100
   3-Oxododecanoyl-[acyl-carrier protein] + H+ + NADPH <=> (R)-3-Hydroxydodecanoyl-[acyl-carrier protein] + NADP+  (cytosol)
   Genes: DSY_RS03450 or DSY_RS11915 or DSY_RS20135 or DSY_RS14265

11. 12-methyl-tridecanoyl-ACPmalonyl-[acyl-carrier-protein] C-acyltransferase (decarboxylating), EC 2.3.1.41
   12-methyl-tridecanoyl-ACP + H+ + Malonyl-[acyl-carrier protein] => 14-methyl-3-oxo-pentadecanoyl-ACP + acyl carrier protein + CO2  (cytosol)
   Genes: DSY_RS14280 and DSY_RS14250

12. 14-methyl-3-oxo-pentadecanoyl-ACPNADP+ oxidoreductase, EC 1.1.1.100
   14-methyl-3-oxo-pentadecanoyl-ACP + H+ + NADPH <=> 14-methyl-3-hydroxy-pentadecanoyl-ACP + NADP+  (cytosol)
   Genes: DSY_RS03450 or DSY_RS14265 or DSY_RS20135 or DSY_RS11915

13. 12-methyl-tetra-decanoyl-ACPmalonyl-[acyl-carrier-protein] C-acyltransferase (decarboxylating), EC 2.3.1.41
   12-methyl-tetra-decanoyl-ACP + H+ + Malonyl-[acyl-carrier protein] => 14-methyl-3-oxo-hexa-decanoyl-ACP + acyl carrier protein + CO2  (cytosol)
   Genes: DSY_RS14250 and DSY_RS14280

14. 14-methyl-3-oxo-hexa-decanoyl-ACPNADP+ oxidoreductase, EC 1.1.1.100
   14-methyl-3-oxo-hexa-decanoyl-ACP + H+ + NADPH <=> 14-methyl-3-hydroxy-hexa-decanoyl-ACP + NADP+  (cytosol)
   Genes: DSY_RS20135 or DSY_RS11915 or DSY_RS14265 or DSY_RS03450

15. 13-methyl-tetra-decanoyl-ACPmalonyl-[acyl-carrier-protein] C-acyltransferase (decarboxylating), EC 2.3.1.41
   13-methyl-tetra-decanoyl-ACP + H+ + Malonyl-[acyl-carrier protein] => 15-methyl-3-oxo-hexa-decanoyl-ACP + acyl carrier protein + CO2  (cytosol)
   Genes: DSY_RS14250 and DSY_RS14280

16. 15-methyl-3-oxo-hexa-decanoyl-ACPNADP+ oxidoreductase, EC 1.1.1.100
   15-methyl-3-oxo-hexa-decanoyl-ACP + H+ + NADPH <=> 15-methyl-3-hydroxy-hexa-decanoyl-ACP + NADP+  (cytosol)
   Genes: DSY_RS20135 or DSY_RS11915 or DSY_RS14265 or DSY_RS03450

17. 3-oxoacyl-[acyl-carrier-protein] synthase (n-C14:0), EC 2.3.1.41
   Dodecanoyl-ACP (n-C12:0ACP) + H+ + Malonyl-[acyl-carrier protein] => 3-Oxotetradecanoyl-[acyl-carrier protein] + acyl carrier protein + CO2  (cytosol)
   Genes: DSY_RS14280 and DSY_RS14250

18. 3-oxoacyl-[acyl-carrier-protein] reductase (n-C14:0), EC 1.1.1.100
   3-Oxotetradecanoyl-[acyl-carrier protein] + H+ + NADPH <=> (R)-3-Hydroxytetradecanoyl-[acyl-carrier protein] + NADP+  (cytosol)
   Genes: DSY_RS14265 or DSY_RS20135 or DSY_RS11915 or DSY_RS03450

19. 3-oxoacyl-[acyl-carrier-protein] synthase (n-C16:0), EC 2.3.1.41
   H+ + Malonyl-[acyl-carrier protein] + Myristoyl-ACP (n-C14:0ACP) => 3-Oxohexadecanoyl-[acyl-carrier protein] + acyl carrier protein + CO2  (cytosol)
   Genes: DSY_RS14280 and DSY_RS14250

20. 3-oxoacyl-[acyl-carrier-protein] reductase (n-C16:0), EC 1.1.1.100
   3-Oxohexadecanoyl-[acyl-carrier protein] + H+ + NADPH <=> R-3-hydroxypalmitoyl-[acyl-carrier protein] + NADP+  (cytosol)
   Genes: DSY_RS20135 or DSY_RS11915 or DSY_RS14265 or DSY_RS03450

21. 3-oxoacyl-[acyl-carrier-protein] synthase (n-C18:0), EC 2.3.1.41
   H+ + Malonyl-[acyl-carrier protein] + Palmitoyl-ACP (n-C16:0ACP) => 3-Oxooctadecanoyl-[acyl-carrier protein] + acyl carrier protein + CO2  (cytosol)
   Genes: DSY_RS14280 and DSY_RS14250

22. 3-oxoacyl-[acyl-carrier-protein] reductase (n-C18:0), EC 1.1.1.100
   3-Oxooctadecanoyl-[acyl-carrier protein] + H+ + NADPH <=> (R)-3-Hydroxyoctadecanoyl-[acyl-carrier protein] + NADP+  (cytosol)
   Genes: DSY_RS03450 or DSY_RS14265 or DSY_RS11915 or DSY_RS20135

23. 2-methylpropionyl-ACPmalonyl-[acyl-carrier-protein] C-acyltransferase (decarboxylating), EC 2.3.1.41
   2-methylpropionyl-ACP,isobutyryl-ACP + H+ + Malonyl-[acyl-carrier protein] => 4-methyl-3-oxo-pentanoyl-ACP + acyl carrier protein + CO2  (cytosol)
   Genes: DSY_RS14250 and DSY_RS14280

24. 4-methyl-3-oxo-pentanoyl-ACPNADP+ oxidoreductase, EC 1.1.1.100
   4-methyl-3-oxo-pentanoyl-ACP + H+ + NADPH <=> 4-methyl-3-hydroxy-pentanoyl-ACP + NADP+  (cytosol)
   Genes: DSY_RS03450 or DSY_RS14265 or DSY_RS11915 or DSY_RS20135

25. 3-methylbutanoyl-ACPmalonyl-[acyl-carrier-protein] C-acyltransferase (decarboxylating), EC 2.3.1.41
   3-methylbutanoyl-ACP,isovaleryl-ACP + H+ + Malonyl-[acyl-carrier protein] => 5-methyl-3-oxo-hexanoyl-ACP + acyl carrier protein + CO2  (cytosol)
   Genes: DSY_RS14280 and DSY_RS14250

26. 5-methyl-3-oxo-hexanoyl-ACPNADP+ oxidoreductase, EC 1.1.1.100
   5-methyl-3-oxo-hexanoyl-ACP + H+ + NADPH <=> 5-methyl-3-hydroxy-hexanoyl-ACP + NADP+  (cytosol)
   Genes: DSY_RS14265 or DSY_RS20135 or DSY_RS11915 or DSY_RS03450

27. 4-methyl-3-oxo-hexanoyl-ACPmalonyl-[acyl-carrier-protein] C-acyltransferase (decarboxylating), EC 2.3.1.41
   2-methylbutanoyl-ACP,2-methylbutyryl-ACP + H+ + Malonyl-[acyl-carrier protein] => 4-methyl-3-oxo-hexanoyl-ACP + acyl carrier protein + CO2  (cytosol)
   Genes: DSY_RS14250 and DSY_RS14280

28. 4-methyl-3-oxo-hexanoyl-ACPNADP+ oxidoreductase, EC 1.1.1.100
   4-methyl-3-oxo-hexanoyl-ACP + H+ + NADPH <=> 4-methyl-3-hydroxy-hexanoyl-ACP + NADP+  (cytosol)
   Genes: DSY_RS14265 or DSY_RS20135 or DSY_RS11915 or DSY_RS03450

29. 4-methyl-pentanoyl-ACPmalonyl-[acyl-carrier-protein] C-acyltransferase (decarboxylating), EC 2.3.1.41
   4-methyl-pentanoyl-ACP + H+ + Malonyl-[acyl-carrier protein] => 6-methyl-3-oxo-heptanoyl-ACP + acyl carrier protein + CO2  (cytosol)
   Genes: DSY_RS14280 and DSY_RS14250

30. 6-methyl-3-oxo-heptanoyl-ACPNADP+ oxidoreductase, EC 1.1.1.100
   6-methyl-3-oxo-heptanoyl-ACP + H+ + NADPH <=> 6-methyl-3-hydroxy-heptanoyl-ACP + NADP+  (cytosol)
   Genes: DSY_RS03450 or DSY_RS14265 or DSY_RS20135 or DSY_RS11915

31. 4-methyl-hexanoyl-ACPmalonyl-[acyl-carrier-protein] C-acyltransferase (decarboxylating), EC 2.3.1.41
   4-methyl-hexanoyl-ACP + H+ + Malonyl-[acyl-carrier protein] => 6-methyl-3-oxo-octanoyl-ACP + acyl carrier protein + CO2  (cytosol)
   Genes: DSY_RS14250 and DSY_RS14280

32. 6-methyl-3-oxo-octanoyl-ACPNADP+ oxidoreductase, EC 1.1.1.100
   6-methyl-3-oxo-octanoyl-ACP + H+ + NADPH <=> 6-methyl-3-hydroxy-octanoyl-ACP + NADP+  (cytosol)
   Genes: DSY_RS20135 or DSY_RS11915 or DSY_RS14265 or DSY_RS03450

33. 5-methyl-hexanoyl-ACPmalonyl-[acyl-carrier-protein] C-acyltransferase (decarboxylating), EC 2.3.1.41
   5-methyl-hexanoyl-ACP + H+ + Malonyl-[acyl-carrier protein] => 7-methyl-3-oxo-octanoyl-ACP + acyl carrier protein + CO2  (cytosol)
   Genes: DSY_RS14250 and DSY_RS14280

34. 7-methyl-3-oxo-octanoyl-ACPNADP+ oxidoreductase, EC 1.1.1.100
   7-methyl-3-oxo-octanoyl-ACP + H+ + NADPH <=> 7-methyl-3-hydroxy-octanoyl-ACP + NADP+  (cytosol)
   Genes: DSY_RS20135 or DSY_RS11915 or DSY_RS14265 or DSY_RS03450

35. 3-oxoacyl-[acyl-carrier-protein] synthase (n-C6:0), EC 2.3.1.41
   Butyryl-ACP (n-C4:0ACP) + H+ + Malonyl-[acyl-carrier protein] => 3-Oxohexanoyl-[acyl-carrier protein] + acyl carrier protein + CO2  (cytosol)
   Genes: DSY_RS14250 and DSY_RS14280

36. 3-oxoacyl-[acyl-carrier-protein] reductase (n-C6:0), EC 1.1.1.100
   3-Oxohexanoyl-[acyl-carrier protein] + H+ + NADPH <=> (R)-3-Hydroxyhexanoyl-[acyl-carrier protein] + NADP+  (cytosol)
   Genes: DSY_RS03450 or DSY_RS11915 or DSY_RS20135 or DSY_RS14265

37. 6-methyl-heptanoyl-ACPmalonyl-[acyl-carrier-protein] C-acyltransferase (decarboxylating), EC 2.3.1.41
   6-methyl-heptanoyl-ACP + H+ + Malonyl-[acyl-carrier protein] => 8-methyl-3-oxo-nonanoyl-ACP + acyl carrier protein + CO2  (cytosol)
   Genes: DSY_RS14280 and DSY_RS14250

38. 8-methyl-3-oxo-nonanoyl-ACPNADP+ oxidoreductase, EC 1.1.1.100
   8-methyl-3-oxo-nonanoyl-ACP + H+ + NADPH <=> 8-methyl-3-hydroxy-nonanoyl-ACP + NADP+  (cytosol)
   Genes: DSY_RS11915 or DSY_RS20135 or DSY_RS14265 or DSY_RS03450

39. 6-methyl-octanoyl-ACPmalonyl-[acyl-carrier-protein] C-acyltransferase (decarboxylating), EC 2.3.1.41
   6-methyl-octanoyl-ACP + H+ + Malonyl-[acyl-carrier protein] => 8-methyl-3-oxo-decanoyl-ACP + acyl carrier protein + CO2  (cytosol)
   Genes: DSY_RS14280 and DSY_RS14250

40. 8-methyl-3-oxo-decanoyl-ACPNADP+ oxidoreductase, EC 1.1.1.100
   8-methyl-3-oxo-decanoyl-ACP + H+ + NADPH <=> 8-methyl-3-hydroxy-decanoyl-ACP + NADP+  (cytosol)
   Genes: DSY_RS20135 or DSY_RS11915 or DSY_RS14265 or DSY_RS03450

41. 7-methyl-octanoyl-ACPmalonyl-[acyl-carrier-protein] C-acyltransferase (decarboxylating), EC 2.3.1.41
   7-methyl-octanoyl-ACP + H+ + Malonyl-[acyl-carrier protein] => 9-methyl-3-oxo-decanoyl-ACP + acyl carrier protein + CO2  (cytosol)
   Genes: DSY_RS14250 and DSY_RS14280

42. 9-methyl-3-oxo-decanoyl-ACPNADP+ oxidoreductase, EC 1.1.1.100
   9-methyl-3-oxo-decanoyl-ACP + H+ + NADPH <=> 9-methyl-3-hydroxy-decanoyl-ACP + NADP+  (cytosol)
   Genes: DSY_RS03450 or DSY_RS20135 or DSY_RS11915 or DSY_RS14265

43. 3-oxoacyl-[acyl-carrier-protein] synthase (n-C8:0), EC 2.3.1.41
   H+ + Hexanoyl-ACP (n-C6:0ACP) + Malonyl-[acyl-carrier protein] => 3-Oxooctanoyl-[acyl-carrier protein] + acyl carrier protein + CO2  (cytosol)
   Genes: DSY_RS14280 and DSY_RS14250

44. 3-oxoacyl-[acyl-carrier-protein] reductase (n-C8:0), EC 1.1.1.100
   3-Oxooctanoyl-[acyl-carrier protein] + H+ + NADPH <=> (R)-3-Hydroxyoctanoyl-[acyl-carrier protein] + NADP+  (cytosol)
   Genes: DSY_RS03450 or DSY_RS14265 or DSY_RS11915 or DSY_RS20135

45. 8-methyl-decanoyl-ACPmalonyl-[acyl-carrier-protein] C-acyltransferase (decarboxylating), EC 2.3.1.41
   8-methyl-decanoyl-ACP + H+ + Malonyl-[acyl-carrier protein] => 10-methyl-3-oxo-dodecanoyl-ACP + acyl carrier protein + CO2  (cytosol)
   Genes: DSY_RS14280 and DSY_RS14250

46. 10-methyl-3-oxo-dodecanoyl-ACPNADP+ oxidoreductase, EC 1.1.1.100
   10-methyl-3-oxo-dodecanoyl-ACP + H+ + NADPH <=> 10-methyl-3-hydroxy-dodecanoyl-ACP + NADP+  (cytosol)
   Genes: DSY_RS03450 or DSY_RS14265 or DSY_RS11915 or DSY_RS20135

47. 8-methyl-nonanoyl-ACPmalonyl-[acyl-carrier-protein] C-acyltransferase (decarboxylating), EC 2.3.1.41
   8-methyl-nonanoyl-ACP + H+ + Malonyl-[acyl-carrier protein] => 10-methyl-3-oxo-undecanoyl-ACP + acyl carrier protein + CO2  (cytosol)
   Genes: DSY_RS14250 and DSY_RS14280

48. 10-methyl-3-oxo-undecanoyl-ACPNADP+ oxidoreductase, EC 1.1.1.100
   10-methyl-3-oxo-undecanoyl-ACP + H+ + NADPH <=> 10-methyl-3-hydroxy-undecanoyl-ACP + NADP+  (cytosol)
   Genes: DSY_RS14265 or DSY_RS11915 or DSY_RS20135 or DSY_RS03450

49. 9-methyl-decanoyl-ACPmalonyl-[acyl-carrier-protein] C-acyltransferase (decarboxylating), EC 2.3.1.41
   9-methyl-decanoyl-ACP + H+ + Malonyl-[acyl-carrier protein] => 11-methyl-3-oxo-dodecanoyl-ACP + acyl carrier protein + CO2  (cytosol)
   Genes: DSY_RS14250 and DSY_RS14280

50. 11-methyl-3-oxo-dodecanoyl-ACPNADP+ oxidoreductase, EC 1.1.1.100
   11-methyl-3-oxo-dodecanoyl-ACP + H+ + NADPH <=> 11-methyl-3-hydroxy-dodecanoyl-ACP + NADP+  (cytosol)
   Genes: DSY_RS03450 or DSY_RS14265 or DSY_RS20135 or DSY_RS11915

51. 3-hydroxyacyl-CoA dehydratase (3-hydroxyisobutyryl-CoA), EC 4.2.1.17
   2-Methylprop-2-enoyl-CoA + H2O => (S)-3-Hydroxyisobutyryl-CoA  (cytosol)
   Genes: DSY_RS22870 or DSY_RS13390

52. 3-hydroxyacyl-CoA ((R)-3-hydroxybutanoyl-CoA), EC 4.2.1.55
   (R)-3-hydroxybutanoyl-CoA(4-) <=> crotonoyl-CoA(4-) + H2O  (cytosol)
   Genes: DSY_RS09075 or DSY_RS17985

53. 3-hydroxyacyl-CoA dehydratase (3-hydroxybutanoyl-CoA), EC 4.2.1.17
   (S)-3-hydroxybutanoyl-CoA(4-) <=> crotonoyl-CoA(4-) + H2O  (cytosol)
   Genes: DSY_RS22870 or DSY_RS13390

54. 2-Methylprop-2-enoyl-CoA (2-Methylbut-2-enoyl-CoA), EC 4.2.1.17
   2-methylcrotonoyl-CoA(4-) + H2O <=> (2S,3S)-3-hydroxy-2-methylbutanoyl-CoA(4-)  (cytosol)
   Genes: (DSY_RS13390 or DSY_RS22870) or (DSY_RS17665 or DSY_RS17960)

55. 3-hydroxyacyl-CoA dehydrogenase (2-Methylacetoacetyl-CoA), EC 1.1.1.35
   (2S,3S)-3-hydroxy-2-methylbutanoyl-CoA(4-) + NAD+ <=> 2-methylacetoacetyl-CoA(4-) + H+ + NADH  (cytosol)
   Genes: (DSY_RS25165 or DSY_RS23425 or DSY_RS13400 or DSY_RS17665 or DSY_RS17960) and (DSY_RS17665 or DSY_RS17960)

56. Fatty-Acid- Coenzyme A Ligase (Tetradecanoate), EC 6.2.1.3
   ATP + CoA + tetradecanoate (n-C14:0) => AMP + Diphosphate + Tetradecanoyl-CoA (n-C14:0CoA)  (cytosol)
   Genes: DSY_RS25175 or DSY_RS20150 or DSY_RS13315 or DSY_RS05110 or DSY_RS21815 or DSY_RS12470 or DSY_RS22825 or DSY_RS25120

57. C160 Fatty Acid Activation, EC 6.2.1.3
   ATP + CoA + Hexadecanoate (n-C16:0) => AMP + Palmitoyl-CoA (n-C16:0CoA) + Diphosphate  (cytosol)
   Genes: DSY_RS05110 or DSY_RS13315 or DSY_RS20150 or DSY_RS25175 or DSY_RS25120 or DSY_RS22825 or DSY_RS12470 or DSY_RS21815

58. Fatty-Acid- Coenzyme A Ligase (Hexadecenoate)
   ATP + CoA + Hexadecenoate (n-C16:1) <=> AMP + Hexadecenoyl-CoA (n-C16:1CoA) + Diphosphate  (cytosol)
   Genes: DSY_RS21815 or DSY_RS12470 or DSY_RS22825 or DSY_RS25120 or DSY_RS25175 or DSY_RS20150 or DSY_RS13315 or DSY_RS05110

59. C180 Fatty Acid Activation, EC 6.2.1.3
   ATP + CoA + octadecanoate (n-C18:0) => AMP + Diphosphate + Stearoyl-CoA (n-C18:0CoA)  (cytosol)
   Genes: DSY_RS21815 or DSY_RS12470 or DSY_RS22825 or DSY_RS25120 or DSY_RS25175 or DSY_RS20150 or DSY_RS13315 or DSY_RS05110

60. C181 Fatty Acid Activation, EC 6.2.1.3
   ATP + CoA + octadecenoate (n-C18:1) => AMP + Octadecenoyl-CoA (n-C18:1CoA) + Diphosphate  (cytosol)
   Genes: DSY_RS25120 or DSY_RS22825 or DSY_RS12470 or DSY_RS21815 or DSY_RS05110 or DSY_RS13315 or DSY_RS20150 or DSY_RS25175

61. fatty-acid--CoA ligase (ANTEISO15), EC 6.2.1.3
   ATP + CoA + Fatty acid (Anteiso-C15:0) <=> fa4coa,Anteiso-C15:0 CoA Anteisopentadecanoyl-CoA + AMP + Diphosphate  (cytosol)
   Genes: DSY_RS25120 or DSY_RS22825 or DSY_RS12470 or DSY_RS21815 or DSY_RS05110 or DSY_RS13315 or DSY_RS20150 or DSY_RS25175

62. fatty-acid--CoA ligase (ISO14), EC 6.2.1.3
   ATP + CoA + Fatty acid (Iso-C14:0) <=> AMP + fa1coa,Iso-C14:0 CoA Isotetradecanoyl-CoA + Diphosphate  (cytosol)
   Genes: DSY_RS20150 or DSY_RS25175 or DSY_RS05110 or DSY_RS13315 or DSY_RS12470 or DSY_RS21815 or DSY_RS25120 or DSY_RS22825

63. fatty-acid--CoA ligase (ISO15), EC 6.2.1.3
   ATP + CoA + Fatty acid (Iso-C15:0) <=> AMP + fa3coa,Iso-C15:0 CoA Isopentadecanoyl-CoA + Diphosphate  (cytosol)
   Genes: DSY_RS13315 or DSY_RS05110 or DSY_RS25175 or DSY_RS20150 or DSY_RS22825 or DSY_RS25120 or DSY_RS21815 or DSY_RS12470

64. fatty-acid--CoA ligase (ISO16), EC 6.2.1.3
   ATP + CoA + Fatty acid (iso-C16:0) <=> AMP + fa6coa,Iso-C16:0 CoA Isohexadecanoyl-CoA + Diphosphate  (cytosol)
   Genes: DSY_RS25175 or DSY_RS20150 or DSY_RS13315 or DSY_RS05110 or DSY_RS21815 or DSY_RS12470 or DSY_RS22825 or DSY_RS25120

65. 3-hydroxyacyl-CoA dehydrogenase (acetoacetyl-CoA), EC 1.1.1.35
   Acetoacetyl-CoA + H+ + NADH <=> (S)-3-hydroxybutanoyl-CoA(4-) + NAD+  (cytosol)
   Genes: (DSY_RS17960 or DSY_RS17665) and (DSY_RS17665 or DSY_RS17960 or DSY_RS25165 or DSY_RS23425 or DSY_RS13400)

66. 3-hydroxyacyl-CoA dehydrogenase (3-oxohexanoyl-CoA), EC 1.1.1.35
   3-Oxohexanoyl-CoA + H+ + NADH <=> (S)-3-Hydroxyhexanoyl-CoA + NAD+  (cytosol)
   Genes: (DSY_RS17665 or DSY_RS17960) and (DSY_RS17665 or DSY_RS17960 or DSY_RS13400 or DSY_RS25165 or DSY_RS23425)

67. 3-hydroxyacyl-CoA dehydrogenase (3-oxooctanoyl-CoA), EC 1.1.1.35
   3-Oxooctanoyl-CoA + H+ + NADH <=> (S)-3-Hydroxyoctanoyl-CoA + NAD+  (cytosol)
   Genes: (DSY_RS17665 or DSY_RS17960) and (DSY_RS25165 or DSY_RS23425 or DSY_RS13400 or DSY_RS17665 or DSY_RS17960)

68. 3-hydroxyacyl-CoA dehydratase (3-hydroxyoctanoyl-CoA), EC 4.2.1.17
   (S)-3-Hydroxyoctanoyl-CoA <=> H2O + trans-Oct-2-enoyl-CoA  (cytosol)
   Genes: DSY_RS13390 or DSY_RS22870

69. 3-hydroxyacyl-CoA dehydrogenase (3-oxodecanoyl-CoA), EC 1.1.1.35
   3-Oxodecanoyl-CoA + H+ + NADH <=> (S)-3-Hydroxydecanoyl-CoA + NAD+  (cytosol)
   Genes: (DSY_RS25165 or DSY_RS23425 or DSY_RS13400 or DSY_RS17665 or DSY_RS17960) and (DSY_RS17665 or DSY_RS17960)

70. 3-hydroxyacyl-CoA dehydratase (3-hydroxydecanoyl-CoA), EC 4.2.1.17
   (S)-3-Hydroxydecanoyl-CoA <=> trans-Dec-2-enoyl-CoA + H2O  (cytosol)
   Genes: DSY_RS22870 or DSY_RS13390

71. 3-hydroxyacyl-CoA dehydrogenase (3-oxododecanoyl-CoA), EC 1.1.1.35
   3-Oxododecanoyl-CoA + H+ + NADH <=> (S)-3-Hydroxydodecanoyl-CoA + NAD+  (cytosol)
   Genes: (DSY_RS17960 or DSY_RS17665) and (DSY_RS23425 or DSY_RS25165 or DSY_RS13400 or DSY_RS17960 or DSY_RS17665)

72. 3-hydroxyacyl-CoA dehydratase (3-hydroxydodecanoyl-CoA), EC 4.2.1.17
   (S)-3-Hydroxydodecanoyl-CoA <=> trans-Dodec-2-enoyl-CoA + H2O  (cytosol)
   Genes: DSY_RS13390 or DSY_RS22870

73. 3-hydroxyacyl-CoA dehydrogenase (3-oxotetradecanoyl-CoA), EC 1.1.1.35
   3-Oxotetradecanoyl-CoA + H+ + NADH <=> (S)-3-Hydroxytetradecanoyl-CoA + NAD+  (cytosol)
   Genes: (DSY_RS23425 or DSY_RS25165 or DSY_RS13400 or DSY_RS17665 or DSY_RS17960) and (DSY_RS17665 or DSY_RS17960)

74. 3-hydroxyacyl-CoA dehydratase (3-hydroxytetradecanoyl-CoA), EC 4.2.1.17
   (S)-3-Hydroxytetradecanoyl-CoA <=> H2O + trans-Tetradec-2-enoyl-CoA  (cytosol)
   Genes: DSY_RS22870 or DSY_RS13390

75. 3-hydroxyacyl-CoA dehydrogenase (3-oxohexadecanoyl-CoA), EC 1.1.1.35
   3-oxopalmitoyl-CoA(4-) + H+ + NADH <=> (S)-3-Hydroxyhexadecanoyl-CoA + NAD+  (cytosol)
   Genes: (DSY_RS25165 or DSY_RS23425 or DSY_RS13400 or DSY_RS17665 or DSY_RS17960) and (DSY_RS17665 or DSY_RS17960)

76. 3-hydroxyacyl-CoA dehydratase (3-hydroxyhexadecanoyl-CoA), EC 4.2.1.17
   (S)-3-Hydroxyhexadecanoyl-CoA <=> H2O + trans-Hexadec-2-enoyl-CoA  (cytosol)
   Genes: DSY_RS13390 or DSY_RS22870

77. 3-hydroxyadipyl-CoA dehydrogenase (NADH), EC 1.1.1.35
   (3S)-3-Hydroxyadipyl-CoA + NAD+ => H+ + NADH + 3-Oxoadipyl-CoA  (cytosol)
   Genes: (DSY_RS17960 or DSY_RS17665) and (DSY_RS17960 or DSY_RS17665 or DSY_RS25165 or DSY_RS23425 or DSY_RS13400)

78. b-ketoacyl synthetase (Iso-C17:0), EC 2.3.1.41
   17 H+ + Isovaleryl-CoA + 6 Malonyl-CoA + 12 NADPH => 6 CO2 + 7 CoA + Fatty acid (Iso-C17:0) + 5 H2O + 12 NADP+  (cytosol)

79. fatty-acid--CoA ligase (ISO17), EC 6.2.1.3
   ATP + CoA + Fatty acid (Iso-C17:0) <=> AMP + fa11coa, Iso-C17:0 CoA Isoheptadecanoyl-CoA + Diphosphate  (cytosol)
   Genes: DSY_RS12470 or DSY_RS21815 or DSY_RS25120 or DSY_RS22825 or DSY_RS20150 or DSY_RS25175 or DSY_RS05110 or DSY_RS13315

80. b-ketoacyl synthetase (Anteiso-C17:0), EC 2.3.1.41
   2-methylbutanoyl-CoA(4-) + 17 H+ + 6 Malonyl-CoA + 12 NADPH => 6 CO2 + 7 CoA + Fatty acid (Anteiso-C17:0) + 5 H2O + 12 NADP+  (cytosol)

81. fatty-acid--CoA ligase (ANTEISO17), EC 6.2.1.3
   ATP + CoA + Fatty acid (Anteiso-C17:0) <=> fa12coa,Anteiso-C17:0 CoA Anteisoheptadecanoyl-CoA + AMP + Diphosphate  (cytosol)
   Genes: DSY_RS25175 or DSY_RS20150 or DSY_RS13315 or DSY_RS05110 or DSY_RS21815 or DSY_RS12470 or DSY_RS22825 or DSY_RS25120

82. beta-ketoacyl-ACP synthase, EC 2.3.1.41
   Acetyl-ACP + H+ + Malonyl-[acyl-carrier protein] => acyl carrier protein + Acetoacetyl-ACP + CO2  (cytosol)
   Genes: DSY_RS14280 and DSY_RS14250

83. 3-oxoacyl-[acyl-carrier-protein] reductase (n-C4:0), EC 1.1.1.100
   Acetoacetyl-ACP + H+ + NADPH <=> (3R)-3-Hydroxyacyl-[acyl-carrier protein] + NADP+  (cytosol)
   Genes: DSY_RS03450 or DSY_RS14265 or DSY_RS11915 or DSY_RS20135

Genes: DSY_RS03450, DSY_RS20135, DSY_RS11915, DSY_RS14265, DSY_RS14250, DSY_RS14280, DSY_RS22870, DSY_RS13390, DSY_RS09075, DSY_RS17985, DSY_RS17665, DSY_RS17960, DSY_RS25175, DSY_RS20150, DSY_RS13315, DSY_RS05110, DSY_RS21815, DSY_RS12470, DSY_RS22825, DSY_RS25120, DSY_RS25165, DSY_RS23425, DSY_RS13400